Plant polysaccharide degradation in Escherichia coli P0299917 6
Subsystem of AGORA2 Escherichia coli P0299917 6, a genome-scale metabolic model of Escherichia coli P0299917 6, version 2.01. It holds 3 reactions and 1 gene.

1. a-galactosidase (melibiose), EC 3.2.1.22
   Water + Melibiose => D-Galactose + D-glucose  (cytosol)
   Genes: ECP02999176_RS22965

2. a-galactosidase (stachyose), EC 3.2.1.22
   Water + Stachyose <=> D-Galactose + Raffinose  (cytosol)
   Genes: ECP02999176_RS22965

3. Raffinose galactohydrolase, EC 3.2.1.22
   Water + Raffinose => D-Galactose + Sucrose  (cytosol)
   Genes: ECP02999176_RS22965